AGORA2 Haemophilus influenzae R2846: Nucleotide salvage pathway
Organism: Haemophilus influenzae R2846
4 reactions and 5 genes.
Reactions are grouped by the subsystem they have in other AGORA2 strains.

1. Adenine Phosphoribosyltransferase, EC 2.4.2.7, 2.4.2.8
   Adenine + 5-Phospho-alpha-D-ribose 1-diphosphate -> AMP + Diphosphate  (cytoplasm)
   Genes: g.545.peg.1525
   Rhea 16612; KEGG R00190; MetaNetX MNXR95482

2. Guanine Phosphoribosyltransferase, EC 2.4.2.22, 2.4.2.7, 2.4.2.8
   Guanine + 5-Phospho-alpha-D-ribose 1-diphosphate -> GMP + Diphosphate  (cytoplasm)
   Genes: g.545.peg.675 or g.545.peg.125 or g.545.peg.372
   Rhea 25427; KEGG R01229; MetaNetX MNXR100409

3. Hypoxanthine Phosphoribosyltransferase (Hypoxanthine), EC 2.4.2.8
   Hypoxanthine + 5-Phospho-alpha-D-ribose 1-diphosphate -> IMP + Diphosphate  (cytoplasm)
   Genes: g.545.peg.675
   Rhea 17976; KEGG R01132; MetaNetX MNXR100752

4. uracil phosphoribosyltransferase, EC 2.4.2.9
   5-Phospho-alpha-D-ribose 1-diphosphate + uracil -> Diphosphate + UMP  (cytoplasm)
   Genes: unknown gene and g.545.peg.1699
   KEGG R00966; MetaNetX MNXR105142

Genes: g.545.peg.1525, g.545.peg.675, g.545.peg.125, g.545.peg.372, g.545.peg.1699